# Phosphatidylcholine Biosynthesis PC(20:1(11Z)/16:1(9Z)) (SMP0150211, PW151880)

Organism: Bos taurus
Category: Metabolite Pathway / Metabolic
Propagated by homology from SMP0014596

## Description
Phosphatidylcholines (PC) are a class of phospholipids that incorporate a phosphocholine headgroup into a diacylglycerol backbone. They are the most abundant phospholipid in eukaryotic cell membranes and has both structural and signalling roles. In eukaryotes, there exist two phosphatidylcholine biosynthesis pathways: the Kennedy pathway and the methylation pathway. The Kennedy pathway begins with the direct phosphorylation of free choline into phosphocholine followed by conversion into CDP-choline and subsequently phosphatidylcholine. It is the major synthesis route in animals. The methylation pathway involves the 3 successive methylations of phosphatidylethanolamine to form phosphatidylcholine. The first reaction of the Kennedy pathway involves the cytosol-localized enzyme choline/ethanolamine kinase catalyzing the conversion of choline into phosphocholine. Second, choline-phosphate cytidylyltransferase, localized to the endoplasmic reticulum membrane, catalyzes the conversion of phosphocholine to CDP-choline. Last, choline/ethanolaminephosphotransferase catalyzes phosphatidylcholine biosynthesis from CDP-choline. It requires either magnesium or manganese ions as cofactors. A parallel Kennedy pathway forms phosphatidylethanolamine from ethanolamine - the only difference being a different enzyme, ethanolamine-phosphate cytidylyltransferase, catalyzing the second step. Phosphatidylethanolamine is also synthesized from phosphatidylserine in the mitochondrial membrane by phosphatidylserine decarboxylase. Phosphatidylethanolamine funnels into the methylation pathway in which phosphatidylethanolamine N-methyltransferase (PEMT) then catalyzes three sequential N-methylation steps to convert phosphatidylethanolamine to phosphatidylcholine. PEMT uses S-adenosyl-L-methionine as a methyl donor.

## Proteins
Ethanolamine-phosphate cytidylyltransferase (PCYT2, Q5EA75); Phosphatidylethanolamine N-methyltransferase (PEMT, Q7YRH6); Choline-phosphate cytidylyltransferase; Choline/ethanolamine kinase; Choline/EthanolaminePhosphoTransferase

## Genes in the diagram
CHKA, CHPT1

## Metabolites
Adenosine diphosphate; Adenosine triphosphate; Carbon dioxide; CDP-Choline; CDP-ethanolamine; Choline; Cytidine monophosphate; Cytidine triphosphate; DG(20:1(11Z)/16:1(9Z)/0:0); Ethanolamine; Hydrogen Ion; O-Phosphoethanolamine; PC(20:1(11Z)/16:1(9Z)); PE(20:1(11Z)/16:1(9Z)); PE-NMe(20:1(11Z)/16:1(9Z)); PE-NMe2(20:1(11Z)/16:1(9Z)); Phosphorylcholine; PS(20:1(11Z)/16:1(9Z)); Pyrophosphate; S-Adenosylhomocysteine; S-Adenosylmethionine

## Reactions among these elements
1. Ethanolamine + Adenosine triphosphate => O-Phosphoethanolamine + Adenosine diphosphate + Hydrogen Ion; enzyme: Choline/ethanolamine kinase
2. Cytidine triphosphate + O-Phosphoethanolamine => Pyrophosphate + CDP-ethanolamine; enzyme: Ethanolamine-phosphate cytidylyltransferase (PCYT2)
3. CDP-ethanolamine + DG(20:1(11Z)/16:1(9Z)/0:0) => Cytidine monophosphate + PE(20:1(11Z)/16:1(9Z)); enzyme: Choline/ethanolaminephosphotransferase
4. S-Adenosylmethionine + PE(20:1(11Z)/16:1(9Z)) => S-Adenosylhomocysteine + PE-NMe(20:1(11Z)/16:1(9Z)); enzyme: Phosphatidylethanolamine N-methyltransferase
5. PE-NMe(20:1(11Z)/16:1(9Z)) + S-Adenosylmethionine => PE-NMe2(20:1(11Z)/16:1(9Z)) + S-Adenosylhomocysteine; enzyme: Phosphatidylethanolamine N-methyltransferase
6. S-Adenosylmethionine + PE-NMe2(20:1(11Z)/16:1(9Z)) => S-Adenosylhomocysteine + PC(20:1(11Z)/16:1(9Z)); enzyme: Phosphatidylethanolamine N-methyltransferase
7. Choline + Adenosine triphosphate => Phosphorylcholine + Adenosine diphosphate; enzyme: Choline/ethanolamine kinase
8. Phosphorylcholine + Cytidine triphosphate + Hydrogen Ion => CDP-Choline + Pyrophosphate; enzyme: Choline-phosphate cytidylyltransferase (PCYT2)
9. CDP-Choline + DG(20:1(11Z)/16:1(9Z)/0:0) => Cytidine monophosphate + Hydrogen Ion + PC(20:1(11Z)/16:1(9Z)); enzyme: Choline/ethanolaminephosphotransferase
10. Phosphorylcholine => CDP-Choline; enzyme: Choline-phosphate cytidylyltransferase A (PCYT2)
11. PS(20:1(11Z)/16:1(9Z)) => PE(20:1(11Z)/16:1(9Z)) + Carbon dioxide; enzyme: Phosphatidylserine decarboxylase

## References
PMID 16305752, PMID 19393038, PMID 6859873